SRR9274744.asm1 (Gibbons-Lab/2021_microbiome_course_data): Lipids
Organism: an organism or community that the file does not name
7 reactions and 7 genes.
The model file names no subsystems; reactions are grouped by the subsystem or pathway that their identifiers have in BiGG, VMH, KEGG or MetaCyc, so a group may be only a fragment of its pathway.

1. Acyl CoA dehydrogenase  decanoyl CoA (ACOAD4_1), EC 1.3.99.3
   Decanoyl CoA + NAD+ <=> Trans-Dec-2-enoyl-CoA + H+ + NADH  (cytosol)
   Genes: k141_53_34
   MetaNetX MNXR95312

2. Acyl CoA dehydrogenase  dodecanoyl CoA (ACOAD5_1)
   Dodecanoyl CoA n C120CoA + NAD+ <=> H+ + NADH + Trans Dodec 2 enoyl CoA  (cytosol)
   Genes: k141_53_34
   MetaNetX MNXR95314

3. 3 hydroxyacyl CoA dehydratase  3 hydroxydodecanoyl CoA (ECOAH5_1), EC 4.2.1.17, 4.2.1.74
   (S)-3-Hydroxydodecanoyl-CoA <=> H2O + Trans Dodec 2 enoyl CoA  (cytosol)
   Genes: k141_131_34
   Rhea 31075, 31076; KEGG R04170; MetaNetX MNXR97890

4. Acyl-CoA dehydrogenase (hexadecanoyl-CoA) (ACOAD7)
   NAD+ + Palmitoyl-CoA (n-C16:0CoA) <=> H+ + Trans-Hexadec-2-enoyl-CoA + NADH  (cytosol)
   Genes: k141_53_34
   Rhea 46072, 46073; MetaNetX MNXR95316

5. 3 hydroxyacyl CoA dehydratase  3 hydroxybutanoyl CoA (ECOAH1_1), EC 4.2.1.150, 4.2.1.17, 4.2.1.55
   S 3 Hydroxybutyryl CoA <=> Crotonoyl-CoA + H2O  (cytosol)
   Genes: k141_131_34
   Rhea 26558, 26559; KEGG R03026; MetaNetX MNXR97883

6. 3 hydroxyacyl CoA dehydrogenase (HACOADr)
   3-Hydroxy-2-methylpropanoate + NAD+ => H+ + S Methylmalonate semialdehyde + NADH  (cytosol)
   MetaNetX MNXR100553

7. B-ketoacyl synthetase (n-C14:0) (KAS2), EC 2.3.1.41
   Acetyl-CoA + 17 H+ + 6 Malonyl CoA + 12 NADPH => 6 CO2 + 7 CoA + 5 H2O + 12 NADP+ + Tetradecanoate (n-C14:0)  (cytosol)
   Genes: (k141_146_23 and k141_37_3 and k141_70_35 and k141_78_153) or (k141_146_23 and k141_24_8 and k141_37_3 and k141_70_35 and k141_78_153)
   MetaNetX MNXR100917